2-Acyl-sn-glycero-3-phosphoglycerol (N-C14:1) metabolism (SMP0699273)

Organism: Yersinia pseudotuberculosis
Category: Metabolite Pathway / Metabolic
Propagated by homology from SMP0653534

Description
The metabolism of 1-Acyl-sn-glycero-3-phosphoethanolamine compounds represents a tightly coordinated sequence of biosynthetic and degradative processes that connect lipid metabolism with central carbon pathways such as glycolysis. The pathway typically begins with the formation of glycerol 3-phosphate, generated through the NADPH-dependent reduction of dihydroxyacetone phosphate (DHAP) by glycerol-3-phosphate dehydrogenase, linking the lipid pathway to glycolytic intermediates. This glycerol 3-phosphate then serves as a foundational scaffold for phospholipid biosynthesis. In the first acylation step, glycerol-3-phosphate acyltransferase transfers an acyl group from a corresponding acyl-CoA (such as lauroyl-, myristoyl-, or palmitoyl-CoA) to the sn-1 position, producing a lysophosphatidic acid (LysoPA) species. A second acyl chain, typically unsaturated, is added at the sn-2 position by 1-acylglycerol-3-phosphate O-acyltransferase, forming a fully acylated phosphatidic acid (PA). This PA is then activated by CDP-diglyceride synthetase using cytidine triphosphate (CTP) to yield CDP-diacylglycerol (CDP-DG), a key intermediate in the biosynthesis of phospholipids. Through the action of phosphatidylserine synthase, L-serine is incorporated to form phosphatidylserine (PS), which is subsequently decarboxylated by phosphatidylserine decarboxylase to produce phosphatidylethanolamine (PE). This PE can then undergo N-acylation of its ethanolamine headgroup, catalyzed by phospholipase A1, which transfers an additional acyl group (often saturated) from an acyl-CoA to form 1-Acyl-sn-glycero-3-phosphoethanolamine (N-acyl-PE). At this point, the N-acyl-PE molecule may function as a membrane-associated signaling or structural lipid. However, it can also be routed back into central metabolism. Glycerophosphoryl diester phosphodiesterase hydrolyzes the compound to yield 1-acyl-sn-glycerol 3-phosphate, ethanolamine, and a proton. The liberated ethanolamine is further catabolized by ethanolamine ammonia-lyase, which converts it into acetaldehyde and ammonia. Acetaldehyde is then oxidized by acetaldehyde dehydrogenase in the presence of NAD⁺ and Coenzyme A to form acetyl-CoA, a core metabolic intermediate that feeds directly into the TCA cycle or glycolysis via the acetyl-CoA.